Inositol phosphate metabolism - Salmonella enterica subsp. enterica serovar Enteritidis EC20090531
KEGG pathway senq00562
Organism: Salmonella enterica subsp. enterica serovar Enteritidis EC20090531 (Prokaryotes > Bacteria > Enterobacteria > Salmonella)
Projected from a reference pathway through KEGG orthologs, so not all of it need apply to this organism.
Class: Metabolism > Carbohydrate metabolism

Reactions:
- 1D-myo-Inositol 3-phosphate => myo-Inositol. 1D-myo-Inositol 3-phosphate + H2O <=> myo-Inositol + Orthophosphate (R01187, EC 3.1.3.25). Catalysed by myo-inositol-1(or 4)-monophosphatase: AU40_14400.
- Inositol 1-phosphate => myo-Inositol. Inositol 1-phosphate + H2O <=> myo-Inositol + Orthophosphate (R01185, EC 3.1.3.25). Catalysed by myo-inositol-1(or 4)-monophosphatase: AU40_14400.
- Glycerone phosphate => D-Glyceraldehyde 3-phosphate. D-Glyceraldehyde 3-phosphate <=> Glycerone phosphate (R01015, EC 5.3.1.1). Catalysed by triosephosphate isomerase (TIM): AU40_22350.
- myo-Inositol 4-phosphate => myo-Inositol. myo-Inositol 4-phosphate + H2O <=> myo-Inositol + Orthophosphate (R01186, EC 3.1.3.25). Catalysed by myo-inositol-1(or 4)-monophosphatase: AU40_14400.
